One subsystem of SRR9274826.asm1 (Gibbons-Lab/2021_microbiome_course_data), a genome-scale metabolic model of an organism or community that the file does not name: 18 reactions and 16 genes.
The model file names no subsystems; reactions are grouped by the subsystem or pathway that their identifiers have in BiGG, VMH, KEGG or MetaCyc, so a group may be only a fragment of its pathway.

1. 4-(cytidine 5'-diphospho)-2-C-methyl-D-erythritol kinase
   4-(cytidine 5'-diphospho)-2-C-methyl-D-erythritol + ATP → 2-phospho-4-(cytidine 5'-diphospho)-2-C-methyl-D-erythritol + ADP + H+  (cytosol)
   Genes: k141_40_51

2. Dephospho-CoA kinase
   ATP + Dephospho-CoA → ADP + CoA + H+  (cytosol)
   Genes: k141_18_110

3. ATP:GTP 3'-diphosphotransferase, EC 2.7.6.5
   ATP + GTP → AMP + Guanosine 3'-diphosphate 5'-triphosphate + H+  (cytosol)
   Genes: k141_51_107 or k141_51_141

4. Hydroxymethylpyrimidine kinase (ATP)
   4-Amino-5-hydroxymethyl-2-methylpyrimidine + ATP → 4-Amino-2-methyl-5-phosphomethylpyrimidine + ADP + H+  (cytosol)
   Genes: k141_26_143

5. Lipoate-ATP adenylate transferase
   ATP + H+ + Lipoate → Lipoyl-AMP + Diphosphate  (cytosol)
   Genes: k141_58_13

6. NAD kinase
   ATP + NAD+ → ADP + NADP+ + H+  (cytosol)
   Genes: k141_18_61

7. Pyridoxal kinase
   ATP + Pyridoxal → ADP + Pyridoxal 5'-phosphate + H+  (cytosol)
   Genes: k141_26_143

8. Riboflavin kinase
   ATP + Riboflavin C17H20N4O6 → ADP + FMN C17H19N4O9P + H+  (cytosol)
   Genes: k141_47_114

9. FMN adenylyltransferase
   ATP + FMN C17H19N4O9P + H+ → FAD + Diphosphate  (cytosol)
   Genes: k141_47_114

10. Staphyloferrin A Mediated Iron Acquisition
   Fe2+ + Staphyloferrin A ⇌ Iron bound extracellular staphyloferrin A  (extracellular space)
   Genes: k141_60_36

11. Staphyloferrin B Mediated Iron Acquisition
   Fe2+ + Staphyloferrin B ⇌ Iron bound extracellular staphyloferrin B  (extracellular space)
   Genes: k141_60_36

12. Hydrogen peroxide reductase (thioredoxin), EC 1.11.1.15, 1.11.1.16
   Hydrogen peroxide + Reduced thioredoxin → 2 H2O + Oxidized thioredoxin  (cytosol)
   Genes: k141_36_9 or k141_40_12 or k141_58_21 or (k141_40_12 and k141_58_21)

13. Thiazole phosphate synthesis
   ATP + L-Cysteine + 1-deoxy-D-xylulose 5-phosphate + L-Tyrosine → 4-Hydroxy-benzyl alcohol + 4-Methyl-5-(2-phosphoethyl)-thiazole + L-Alanine + AMP + CO2 + H2O + Diphosphate + H+  (cytosol)
   Genes: k141_51_79

14. Glycine-cleavage complex
   GcvH N6-(lipoyl)lysine + Glycine + H+ → CO2 + S-Aminomethyldihydrolipoylprotein (gcvH)  (cytosol)
   Genes: k141_58_17

15. Glycine cleavage complex
   S-Aminomethyldihydrolipoylprotein (gcvH) + 5,6,7,8-Tetrahydrofolate → Dihydrolipolprotein (gcvH) + 5,10-Methylenetetrahydrofolate + Ammonium  (cytosol)
   Genes: k141_58_17

16. Glycine-cleavage complex
   Dihydrolipolprotein (gcvH) + NAD+ ⇌ GcvH N6-(lipoyl)lysine + H+ + NADH  (cytosol)
   Genes: k141_18_29 and k141_58_17

17. GcvH-L complex ADP ribosylation
   N-Lipoyl gcvh-L protein + NAD+ → N-Lipoyl ADP-ribose gcvh-L protein + Nicotinamide  (cytosol)

18. GcvH-L complex reverse ADP ribosylation
   N-Lipoyl ADP-ribose gcvh-L protein + H2O → ADPribose + N-Lipoyl gcvh-L protein + H+  (cytosol)
   Genes: k141_51_36

Genes: k141_40_51, k141_18_110, k141_47_114, k141_58_17, k141_18_29, k141_51_36, k141_51_107, k141_51_141, k141_26_143, k141_58_13, k141_18_61, k141_60_36, k141_36_9, k141_40_12, k141_58_21, k141_51_79

Subsystem: Cofactor and Prosthetic Group Metabolism